Ascorbate and aldarate metabolism in Escherichia coli PA45
Subsystem of AGORA2 Escherichia coli PA45, a genome-scale metabolic model of Escherichia coli PA45, version 2.01. It holds 6 reactions and 4 genes.

- L-ascorbate-6-phosphate + H2O => 3-keto-L-gulonate-6-phosphate + H+ in the cytosol. L-ascorbate 6-phosphate lactonase (EC 3.1.1.-), encoded by BD57_RS00720.
- D-Galactarate => 5-Dehydro-4-deoxy-D-glucarate + H2O in the cytosol. galactarate dehydratase (EC 4.2.1.42), encoded by BD57_RS06195.
- 5-Dehydro-4-deoxy-D-glucarate => 2-Hydroxy-3-oxopropanoate + Pyruvate in the cytosol. 5-dehydro-4-deoxyglucarate aldolase (EC 4.1.2.20), encoded by BD57_RS06205.
- 2-Hydroxy-3-oxopropanoate + Pyruvate <=> 2-Dehydro-3-deoxy-D-glucarate in the cytosol. 2-dehydro-3-deoxyglucarate aldolase (EC 4.1.2.20), encoded by BD57_RS06205.
- D-glucarate(2-) => 5-Dehydro-4-deoxy-D-glucarate + H2O in the cytosol. glucarate dehydratase (EC 4.2.1.40), encoded by BD57_RS07935.
- D-glucarate(2-) => 2-Dehydro-3-deoxy-D-glucarate + H2O in the cytosol. D-glucarate hydro-lyase (EC 4.2.1.40), encoded by BD57_RS07935.

Genes: BD57_RS06205, BD57_RS00720, BD57_RS06195, BD57_RS07935